Lipoic acid metabolism - Cyanobacterium sp. DS4
KEGG pathway cyd00785
Organism: Cyanobacterium sp. DS4 (Prokaryotes > Bacteria > Cyanobacteriota > Cyanobacterium)
Projected from a reference pathway through KEGG orthologs, so not all of it need apply to this organism.
Only part of this genome's gene assignments is listed here.
Class: Metabolism > Metabolism of cofactors and vitamins

Lipoic acid biosynthesis, plants and bacteria, octanoyl-ACP => dihydrolipoyl-E2/H (module M00881, complete in this genome)
1) Octanoyl-[acp] => [Lipoyl-carrier protein E2]-N6-octanoyl-L-lysine. Octanoyl-[acp] + Lipoyl-carrier protein E2 <=> [Lipoyl-carrier protein E2]-N6-octanoyl-L-lysine + Acyl-carrier protein (R12427, EC 2.3.1.181). Catalysed by lipoyl(octanoyl) transferase: lipB (Dongsha4_01190).
2) [Lipoyl-carrier protein E2]-N6-octanoyl-L-lysine => Enzyme N6-(dihydrolipoyl)lysine. [Lipoyl-carrier protein E2]-N6-octanoyl-L-lysine + [Fe-S] cluster scaffold protein carrying a [4Fe-4S]2+ cluster + 2 S-Adenosyl-L-methionine + 2 Reduced [2Fe-2S] ferredoxin + 8 H+ <=> Enzyme N6-(dihydrolipoyl)lysine + [Fe-S] cluster scaffold protein + 2 Hydrogen sulfide + 4 Fe2+ + 2 L-Methionine + 2 5'-Deoxyadenosine + 2 Oxidized [2Fe-2S] ferredoxin (R12423, EC 2.8.1.8). Catalysed by lipoyl synthase: lipA (Dongsha4_12770), lipA (Dongsha4_15070).
3) From the substrate of step 1: Octanoyl-[acp] => [Glycine cleavage system H]-N6-octanoyl-L-lysine. Octanoyl-[acp] + Glycine cleavage system H <=> [Glycine cleavage system H]-N6-octanoyl-L-lysine + Acyl-carrier protein (R12428, EC 2.3.1.181). Catalysed by lipoyl(octanoyl) transferase: lipB.
4) [Glycine cleavage system H]-N6-octanoyl-L-lysine => Dihydrolipoylprotein. [Glycine cleavage system H]-N6-octanoyl-L-lysine + [Fe-S] cluster scaffold protein carrying a [4Fe-4S]2+ cluster + 2 S-Adenosyl-L-methionine + 2 Reduced [2Fe-2S] ferredoxin + 8 H+ <=> Dihydrolipoylprotein + [Fe-S] cluster scaffold protein + 2 Hydrogen sulfide + 4 Fe2+ + 2 L-Methionine + 2 5'-Deoxyadenosine + 2 Oxidized [2Fe-2S] ferredoxin (R12424, EC 2.8.1.8). Catalysed by lipoyl synthase: lipA.

Glycine cleavage system (module M00621, complete in this genome)
1) Glycine + Lipoylprotein <=> [Protein]-S8-aminomethyldihydrolipoyllysine + CO2 (R03425, EC 1.4.4.2). Catalysed by glycine cleavage system P protein (glycine dehydrogenase): gcvP (Dongsha4_04240).
2) [Protein]-S8-aminomethyldihydrolipoyllysine + Tetrahydrofolate <=> Dihydrolipoylprotein + 5,10-Methylenetetrahydrofolate + Ammonia (R04125, EC 2.1.2.10). Catalysed by glycine cleavage system T protein (aminomethyltransferase): gcvT (Dongsha4_05695).
3) Dihydrolipoylprotein <=> Lipoylprotein. Dihydrolipoylprotein + NAD+ <=> Lipoylprotein + NADH + H+ (R03815, EC 1.8.1.4). Catalysed by dihydrolipoyl dehydrogenase: lpdA (Dongsha4_12015).
4) From the substrate of step 2: Glycine + Tetrahydrofolate => Ammonia + 5,10-Methylenetetrahydrofolate. Glycine + Tetrahydrofolate + NAD+ <=> 5,10-Methylenetetrahydrofolate + Ammonia + CO2 + NADH + H+ (R01221, EC 1.4.1.27). Catalysed by glycine cleavage system P protein (glycine dehydrogenase): gcvP; dihydrolipoyl dehydrogenase: lpdA; glycine cleavage system T protein (aminomethyltransferase): gcvT; glycine cleavage system H protein: gcvH (Dongsha4_18580).

Further reactions
  Pyruvate + Thiamin diphosphate => 2-(alpha-Hydroxyethyl)thiamine diphosphate. Pyruvate + Thiamin diphosphate <=> 2-(alpha-Hydroxyethyl)thiamine diphosphate + CO2 (R00014, EC 1.2.4.1). Catalysed by pyruvate dehydrogenase E1 component subunit alpha: pdhA (Dongsha4_06965).
  2-(alpha-Hydroxyethyl)thiamine diphosphate + Enzyme N6-(lipoyl)lysine <=> [Dihydrolipoyllysine-residue acetyltransferase] S-acetyldihydrolipoyllysine + Thiamin diphosphate (R03270, EC 1.2.4.1). Catalysed by pyruvate dehydrogenase E1 component subunit alpha: pdhA.
  Enzyme N6-(dihydrolipoyl)lysine <=> Enzyme N6-(lipoyl)lysine. Enzyme N6-(dihydrolipoyl)lysine + NAD+ <=> Enzyme N6-(lipoyl)lysine + NADH + H+ (R07618, EC 1.8.1.4). Catalysed by dihydrolipoyl dehydrogenase: lpdA.

Modules complete in this genome
  Glycine cleavage system (M00621)
  Lipoic acid biosynthesis, plants and bacteria, octanoyl-ACP => dihydrolipoyl-E2/H (M00881)
